iTpar (maureencarey/paradigm): Energy Metabolism
Organism: an organism or community that the file does not name
3 reactions.
The model file names no subsystems; reactions are grouped by the subsystem or pathway that their identifiers have in BiGG, VMH, KEGG or MetaCyc, so a group may be only a fragment of its pathway.

- 3 ADP [cytoplasm] + 10 H+ [extracellular] + 3 Phosphate [cytoplasm] => 3 ATP [cytoplasm] + 3 H2O [cytoplasm] + 7 H+ [cytoplasm]. ATP synthase (10 protons for three ATP), no gene assigned. MetaNetX MNXR96134.
- 2 Ferricytochrome c [cytoplasm] + H+ [cytoplasm] + Menaquinol 8 [cytoplasm] => 2 Ferrocytochrome C [cytoplasm] + 3 H+ [extracellular] + Menaquinone 8 [cytoplasm]. Menaquinone cytochrome oxidoreductase (periplasmic) 3 proton translocated / 2e-, no gene assigned. MetaNetX MNXR138201.
- 2 Ferrocytochrome C [cytoplasm] + 4 H+ [cytoplasm] + 0.5 O2 [cytoplasm] => 2 Ferricytochrome c [cytoplasm] + H2O [cytoplasm] + 2 H+ [extracellular]. Cytochrome-c oxidase (2 protons translocated) periplasm (EC 1.9.3.1), no gene assigned. MetaNetX MNXR138189.